One subsystem of SRR9206254.asm1 (Gibbons-Lab/2021_microbiome_course_data), a genome-scale metabolic model of an organism or community that the file does not name: 45 reactions and 7 genes.
The model file names no subsystems; reactions are grouped by the subsystem or pathway that their identifiers have in BiGG, VMH, KEGG or MetaCyc, so a group may be only a fragment of its pathway.

- 2,5-diketo-D-gluconate [extracellular space] ⇌ 2,5-diketo-D-gluconate [periplasm]. 2 5 diketo D gluconate transport via diffusion  extracellular to periplasm, no gene assigned.
- 2-Dehydro-D-gluconate [extracellular space] ⇌ 2-Dehydro-D-gluconate [periplasm]. Ketogluconate transport via diffusion  extracellular to periplasm, no gene assigned.
- 3-Methylbutanoic acid [extracellular space] ⇌ 3-Methylbutanoic acid [periplasm]. 3-methylbutanoic acid transport via diffusion (extracellular to periplasm), no gene assigned.
- 3,4-Dihydroxybenzoate [extracellular space] ⇌ 3,4-Dihydroxybenzoate [periplasm]. Protocatechuate outher membrane transport, no gene assigned.
- 4 Oxopentanoate [extracellular space] ⇌ 4 Oxopentanoate [periplasm]. 4 Oxopentanoate transport via diffusion, no gene assigned.
- Ampicillin [extracellular space] ⇌ Ampicillin [periplasm]. Ampicilin transport  extracellular, no gene assigned.
- Arsenate [extracellular space] ⇌ Arsenate [periplasm]. Arsenate transporter (extracellular to periplasm), no gene assigned.
- L-Carnosine [extracellular space] ⇌ L-Carnosine [periplasm]. L Carnosine transport via diffusion  extracellular to periplasm, no gene assigned.
- Chloramphenicol [periplasm] + H+ [periplasm] → Chloramphenicol [extracellular space] + H+ [cytosol]. Chloramphenicol transport via TolC system, encoded by k141_44_11 or (k141_327_30 and k141_354_11) or (k141_327_30 and k141_354_11 and k141_760_16).
- Carbon monoxide [extracellular space] ⇌ Carbon monoxide [periplasm]. Co transport via diffusion (extracellular to periplasm), spontaneous (no gene).
- Doxorubicin [periplasm] + H+ [periplasm] → Doxorubicin [extracellular space] + H+ [cytosol]. Doxorubicin transport via TolC system, encoded by k141_327_30 and k141_354_11.
- Fe(III)dicitrate [extracellular space] + H+ [periplasm] → Fe(III)dicitrate [periplasm] + H+ [cytosol]. Ferric-dicitrate transport via ton system (extracellular), encoded by k141_750_52.
- Fe-enterobactin [extracellular space] + H+ [periplasm] → Fe-enterobactin [periplasm] + H+ [cytosol]. Fe-enterobactin transport via ton system (extracellular), encoded by k141_750_62.
- Fusidic acid [periplasm] + H+ [periplasm] → Fusidic acid [extracellular space] + H+ [cytosol]. Fusidic acid transport via TolC system, encoded by k141_327_30 and k141_354_11.
- Bicarbonate [extracellular space] ⇌ Bicarbonate [periplasm]. Bicarbonate transport via diffusion (extracellular to periplasm), no gene assigned.
- Heptanoate [extracellular space] → Heptanoate [periplasm]. Heptanoate transport via diffusion  extracellular to periplasm, no gene assigned.
- Maltohexaose [extracellular space] → Maltohexaose [periplasm]. Maltohexaose transport via diffusion (extracellular to periplasm) irreversible, no gene assigned.
- Maltose [extracellular space] → Maltose [periplasm]. MaltoseMaltotriose transport via diffusion (extracellular to periplasm) irreversible, no gene assigned.
- 1-O-methyl-Beta-D-glucuronate [extracellular space] ⇌ 1-O-methyl-Beta-D-glucuronate [periplasm]. 1-O-methyl-Beta-D-glucuronate via diffusion (extracellular), no gene assigned.
- M-Xylene [extracellular space] ⇌ M-Xylene [periplasm]. M xylene  outer membrane porin transport, no gene assigned.
- Nitrogen [extracellular space] ⇌ Nitrogen [periplasm]. Nitrogen exchange, diffusion (extra-organism to periplasm), no gene assigned.
- 10 Phenyldecanoic acid [extracellular space] → 10 Phenyldecanoic acid [periplasm]. 1  Phenyldecanoic acid transport via diffusion  extracellular to periplasm, no gene assigned.
- 7 Phenylheptanoic acid [extracellular space] → 7 Phenylheptanoic acid [periplasm]. 7 Phenylheptanoic acid transport via diffusion  extracellular to periplasm, no gene assigned.
- 6 Phenylhexanoic acid [extracellular space] → 6 Phenylhexanoic acid [periplasm]. 6 Phenylhexanoic transport via diffusion  extracellular to periplasm, no gene assigned.
- 9 Phenylnonanoic acid [extracellular space] → 9 Phenylnonanoic acid [periplasm]. 9 Phenylnonanoic acid transport via diffusion  extracellular to periplasm, no gene assigned.
- 8 Phenyloctanoic acid [extracellular space] → 8 Phenyloctanoic acid [periplasm]. 8 Phenyloctanoic acid transport via diffusion  extracellular to periplasm, no gene assigned.
- 5 phenylvaleric acid [extracellular space] → 5 phenylvaleric acid [periplasm]. 5 Phenylvaleric acid transport via diffusion  extracellular to periplasm, no gene assigned.
- Pentanoate [extracellular space] ⇌ Pentanoate [periplasm]. Pentanoate transport via diffusion (extracellular to periplasm), no gene assigned.
- P-methyltoluene [extracellular space] ⇌ P-methyltoluene [periplasm]. P xylene  outer membrane porin transport, no gene assigned.
- (R)-3-Hydroxybutanoate [periplasm] ⇌ (R)-3-Hydroxybutanoate [extracellular space]. R 3 Hydroxy acid transport diffusion C40  extracellular to periplasm, no gene assigned.
- 3 Hydroxy 10 phenyldecanoic acid [periplasm] ⇌ 3 Hydroxy 10 phenyldecanoic acid [extracellular space]. R 3 Hydroxyphenyl acid transport diffusion C100  extracellularperiplasm, no gene assigned.
- 3 Hydroxy 5 phenylpentanoic acic [periplasm] ⇌ 3 Hydroxy 5 phenylpentanoic acic [extracellular space]. R 3 Hydroxyphenyl acid transport diffusion C50  extracellularperiplasm, no gene assigned.
- 3 Hydroxy 6 phenylhexanoic acid [periplasm] ⇌ 3 Hydroxy 6 phenylhexanoic acid [extracellular space]. R 3 Hydroxyphenyl acid transport diffusion C60  extracellularperiplasm, no gene assigned.
- 3 Hydroxy 7 phenylheptanoic acid [periplasm] ⇌ 3 Hydroxy 7 phenylheptanoic acid [extracellular space]. R 3 Hydroxyphenyl acid transport diffusion C70  extracellularperiplasm, no gene assigned.
- 3 Hydroxy 8 phenyloctanoic acid [periplasm] ⇌ 3 Hydroxy 8 phenyloctanoic acid [extracellular space]. R 3 Hydroxyphenyl acid transport diffusion C80  extracellularperiplasm, no gene assigned.
- 3 Hydroxy 9 phenylnonanoic acid [periplasm] ⇌ 3 Hydroxy 9 phenylnonanoic acid [extracellular space]. R 3 Hydroxyphenyl acid transport diffusion C90  extracellularperiplasm, no gene assigned.
- H+ [periplasm] + Salmochelin-S4-Fe-III [extracellular space] → H+ [cytosol] + Salmochelin-S4-Fe-III [periplasm]. Salmochelin S4 Fe III transport via ton system extracellular, encoded by k141_750_52.
- H+ [periplasm] + Siroheme [extracellular space] → H+ [cytosol] + Siroheme [periplasm]. Siroheme ton dependend transport system  extracellular to periplasm, encoded by k141_144_41.
- 2 4 6 Trinitrotoluene [extracellular space] → 2 4 6 Trinitrotoluene [periplasm]. Trinitrotoluene transport via diffusion  extracellular to periplasm  irreversible, no gene assigned.
- Toluene [extracellular space] ⇌ Toluene [periplasm]. Toluene  outer membrane porin transport, no gene assigned.
- H+ [periplasm] + Tetracycline [periplasm] → H+ [cytosol] + Tetracycline [extracellular space]. Tetracycline transport via TolC system, encoded by k141_44_11 or (k141_327_30 and k141_354_11) or (k141_327_30 and k141_354_11 and k141_760_16).
- Novobiocin [extracellular space] ⇌ Novobiocin [periplasm]. Novobiocin transport via diffusion (extracellular to periplasm), spontaneous (no gene).
- H+ [periplasm] + Novobiocin [periplasm] → H+ [cytosol] + Novobiocin [extracellular space]. Novobiocin transport via TolC system, encoded by k141_327_30 and k141_354_11.
- Protoheme [periplasm] → Protoheme [extracellular space]. Protoheme transport irreversible out via diffusion (periplasm to extracellular), no gene assigned.
- H+ [periplasm] + Protoheme [extracellular space] → H+ [cytosol] + Protoheme [periplasm]. Heme ton dependend transport system  extracellular to periplasm, encoded by k141_144_41.

Subsystem: Transport, Outer Membrane